A KEGG organism pathway
Organism: Limnohabitans sp. INBF002 (Prokaryotes > Bacteria > Betaproteobacteria > Limnohabitans)
Derived from the reference map by orthology, which does not show that the pathway is active here.
Only part of this genome's gene assignments is listed here.

[Reactions]
- 3,4-Dihydroxybenzoate => 4-Carboxy-2-hydroxymuconate semialdehyde. 3,4-Dihydroxybenzoate + Oxygen <=> 4-Carboxy-2-hydroxymuconate semialdehyde (R01632, EC 1.13.11.8). Catalysed by protocatechuate 4,5-dioxygenase, alpha chain: LINBF2_10140; protocatechuate 4,5-dioxygenase, beta chain: pcaH_1 (LINBF2_10150), pcaH_2 (LINBF2_10500).
- Crotonoyl-CoA => (S)-3-Hydroxybutanoyl-CoA. (S)-3-Hydroxybutanoyl-CoA <=> Crotonoyl-CoA + H2O (R03026, EC 4.2.1.17). Catalysed by enoyl-CoA hydratase: paaF_1 (LINBF2_05060).
- 3-O-Methylgallate => 2-Pyrone-4,6-dicarboxylate. 3-O-Methylgallate + Oxygen <=> 2-Pyrone-4,6-dicarboxylate + Methanol (R04280, EC 1.13.11.8). Catalysed by protocatechuate 4,5-dioxygenase, alpha chain: LINBF2_10140; protocatechuate 4,5-dioxygenase, beta chain: pcaH_1, pcaH_2.
- Gallate => (1E)-4-Oxobut-1-ene-1,2,4-tricarboxylate. Gallate + Oxygen <=> (1E)-4-Oxobut-1-ene-1,2,4-tricarboxylate (R09565, EC 1.13.11.8). Catalysed by protocatechuate 4,5-dioxygenase, alpha chain: LINBF2_10140; protocatechuate 4,5-dioxygenase, beta chain: pcaH_1, pcaH_2.
- 3-O-Methylgallate => 4-Carboxy-2-hydroxy-6-methoxy-6-oxohexa-2,4-dienoate. 3-O-Methylgallate + Oxygen <=> 4-Carboxy-2-hydroxy-6-methoxy-6-oxohexa-2,4-dienoate (R09272, EC 1.13.11.8). Catalysed by protocatechuate 4,5-dioxygenase, alpha chain: LINBF2_10140; protocatechuate 4,5-dioxygenase, beta chain: pcaH_1, pcaH_2.

The pathway described above: Aminobenzoate degradation - Limnohabitans sp. INBF002
KEGG pathway limi00627
Class: Metabolism > Xenobiotics biodegradation and metabolism
